One subsystem of akk_GCF_018847135.1 (Zhangjyfree/fast-mic-manuscript), a genome-scale metabolic model of an organism or community that the file does not name: 24 reactions and 5 genes.

- L-Serine → Pyruvate + NH3 in the cytosol. L-serine ammonia-lyase (EC 4.3.1.19), no gene assigned.
- H+ + 2 Pyruvate → CO2 + ALCTT in the cytosol. pyruvate:pyruvate acetaldehydetransferase (decarboxylating) (EC 2.2.1.6), encoded by NZ_CP072025_1_1830.
- ALCTT + TPP ⇌ Pyruvate + 2-Hydroxyethyl-ThPP in the cytosol. 2-Acetolactate pyruvate-lyase (carboxylating) (EC 2.2.1.6), encoded by NZ_CP072025_1_1830.
- H+ + Pyruvate + TPP → CO2 + 2-Hydroxyethyl-ThPP in the cytosol. pyruvate:thiamin diphosphate acetaldehydetransferase (decarboxylating) (EC 2.2.1.6), encoded by NZ_CP072025_1_1037 and NZ_CP072025_1_1830.
- 2-Hydroxyethyl-ThPP + 2-Oxobutyrate ⇌ TPP + 2-Aceto-2-hydroxybutanoate in the cytosol. (S)-2-Aceto-2-hydroxybutanoate pyruvate-lyase (carboxylating) (EC 2.2.1.6), encoded by NZ_CP072025_1_1830.
- TPP + (2S)-2-hydroxy-2-methyl-3-oxobutanoate ⇌ Pyruvate + 2-Hydroxyethyl-ThPP in the cytosol. (S)-2-Acetolactate pyruvate-lyase (carboxylating) (EC 2.2.1.6), encoded by NZ_CP072025_1_1830.
- H+ + Pyruvate + 2-Oxobutyrate → CO2 + 2-Aceto-2-hydroxybutanoate in the cytosol. pyruvate:2-oxobutanoate acetaldehydetransferase (decarboxylating) (EC 2.2.1.6), encoded by NZ_CP072025_1_1830.
- 2-Aceto-2-hydroxybutanoate ⇌ (R)-3-Hydroxy-3-methyl-2-oxopentanoate in the cytosol. (S)-2-Aceto-2-hydroxybutanoate:NADP+ oxidoreductase (isomerizing) (EC 1.1.1.86), encoded by NZ_CP072025_1_1310.
- NADP + 2,3-Dihydroxy-3-methylvalerate ⇌ H+ + NADPH + (R)-3-Hydroxy-3-methyl-2-oxopentanoate in the cytosol. (R)-2,3-Dihydroxy-3-methylpentanoate:NADP+ oxidoreductase (isomerizing) (EC 1.1.1.86), encoded by NZ_CP072025_1_1310.
- H+ + NADPH + 2-Aceto-2-hydroxybutanoate ⇌ NADP + 2,3-Dihydroxy-3-methylvalerate in the cytosol. ketol-acid reductoisomerase (2-Acetolactate) (EC 1.1.1.86), encoded by NZ_CP072025_1_1310.
- 2,3-Dihydroxy-3-methylvalerate → H2O + 3MOP in the cytosol. (R)-2,3-Dihydroxy-3-methylpentanoate hydro-lyase (EC 4.2.1.9), encoded by NZ_CP072025_1_1279.
- 2-Oxoglutarate + L-Isoleucine ⇌ L-Glutamate + 3MOP in the cytosol. L-Isoleucine:2-oxoglutarate aminotransferase (EC 2.6.1.42), no gene assigned.
- 2-Oxoglutarate + L-Leucine ⇌ L-Glutamate + 4MOP in the cytosol. L-Leucine:2-oxoglutarate aminotransferase (EC 2.6.1.42), no gene assigned.
- 2-Oxoglutarate + L-Valine ⇌ L-Glutamate + 3-Methyl-2-oxobutanoate in the cytosol. L-Valine:2-oxoglutarate aminotransferase (EC 2.6.1.42), no gene assigned.
- 2,3-Dihydroxy-3-methylvalerate → H2O + (R)-2-Oxo-3-methylpentanoate in the cytosol. dihydroxy-acid dehydratase (2,3-dihydroxy-3-methylpentanoate) (EC 4.2.1.9), encoded by NZ_CP072025_1_1279.
- H+ + 2 Pyruvate → CO2 + (2S)-2-hydroxy-2-methyl-3-oxobutanoate in the cytosol. pyruvate:pyruvate acetaldehydetransferase (decarboxylating) (EC 2.2.1.6), encoded by NZ_CP072025_1_1830.
- NADP + (2R)-2,3-dihydroxy-3-methylbutanoate ⇌ H+ + NADPH + (2S)-2-hydroxy-2-methyl-3-oxobutanoate in the cytosol. (R)-2,3-Dihydroxy-3-methylbutanoate:NADP+ oxidoreductase (isomerizing) (EC 1.1.1.86), encoded by NZ_CP072025_1_1310.
- (2S)-2-hydroxy-2-methyl-3-oxobutanoate ⇌ 2-Oxo-3-hydroxyisovalerate in the cytosol. (S)-2-Acetolactate methylmutase (EC 1.1.1.86), encoded by NZ_CP072025_1_1310.
- NADP + 2,3-Dihydroxy-isovalerate ⇌ H+ + NADPH + 2-Oxo-3-hydroxyisovalerate in the cytosol. (R)-2,3-Dihydroxy-3-methylbutanoate:NADP+ oxidoreductase (isomerizing) (EC 1.1.1.86), encoded by NZ_CP072025_1_1310.
- H+ + ALCTT + NADPH → NADP + 2,3-Dihydroxy-isovalerate in the cytosol. 2,3-Dihydroxy-3-methylbutanoate:NADP+ oxidoreductase (isomerizing) (EC 1.1.1.86), encoded by NZ_CP072025_1_1310.
- 2,3-Dihydroxy-isovalerate → H2O + 3-Methyl-2-oxobutanoate in the cytosol. 2,3-Dihydroxy-3-methylbutanoate hydro-lyase (EC 4.2.1.9), encoded by NZ_CP072025_1_1279.
- L-Threonine → NH3 + 2-Oxobutyrate in the cytosol. L-threonine ammonia-lyase (2-oxobutanoate-forming) (EC 4.3.1.19), encoded by NZ_CP072025_1_666.
- (2R)-2,3-dihydroxy-3-methylbutanoate → H2O + 3-Methyl-2-oxobutanoate in the cytosol. (R)-2,3-Dihydroxy-3-methylbutanoate hydro-lyase (EC 4.2.1.9), encoded by NZ_CP072025_1_1279.
- H2O + 2-iminiopropanoate → Pyruvate + NH3 in the cytosol. 2-iminopropanoate deaminase (EC 3.5.99.10), no gene assigned.

Subsystem: L-isoleucine biosynthesis I (from threonine)